Cyanoamino acid metabolism - Rhodopseudomonas palustris BisB5
KEGG pathway rpd00460
Organism: Rhodopseudomonas palustris BisB5 (Prokaryotes > Bacteria > Alphaproteobacteria > Rhodopseudomonas)
Derived from the reference map by orthology, which does not show that the pathway is active here.
Class: Metabolism > Metabolism of other amino acids

[Reactions]
- Formamide => Ammonia. Formamide + H2O <=> Formate + Ammonia (R00524, EC 3.5.1.49). Catalysed by formamidase: RPD_3859.
- 3-Cyano-L-alanine => gamma-Glutamyl-beta-cyanoalanine. 3-Cyano-L-alanine + L-Glutamate <=> gamma-Glutamyl-beta-cyanoalanine + H2O (R03970, EC 2.3.2.2). Catalysed by gamma-glutamyltranspeptidase / glutathione hydrolase: RPD_0722, RPD_0763, RPD_2474, RPD_4079.
- 3-Aminopropiononitrile => gamma-Glutamyl-beta-aminopropiononitrile. 3-Aminopropiononitrile + L-Glutamate <=> gamma-Glutamyl-beta-aminopropiononitrile + H2O (R03971, EC 2.3.2.2). Catalysed by gamma-glutamyltranspeptidase / glutathione hydrolase: RPD_0722, RPD_0763, RPD_2474, RPD_4079.
- Dhurrin => (S)-4-Hydroxymandelonitrile. Dhurrin + H2O <=> (S)-4-Hydroxymandelonitrile + beta-D-Glucose (R10035, EC 3.2.1.21). Catalysed by beta-glucosidase: RPD_1840.
- Glycine <=> L-Serine. 5,10-Methylenetetrahydrofolate + Glycine + H2O <=> Tetrahydrofolate + L-Serine (R00945, EC 2.1.2.1). Catalysed by glycine hydroxymethyltransferase: RPD_2305, RPD_2671.
- Prunasin => Mandelonitrile. Prunasin + H2O <=> Mandelonitrile + D-Glucose (R02558, EC 3.2.1.21). Catalysed by beta-glucosidase: RPD_1840.
- Amygdalin => Prunasin. Prunasin + D-Glucose <=> Amygdalin + H2O (R02985, EC 3.2.1.21). Catalysed by beta-glucosidase: RPD_1840.
- Lotaustralin => (2R)-2-Hydroxy-2-methylbutanenitrile. Lotaustralin + H2O <=> (2R)-2-Hydroxy-2-methylbutanenitrile + beta-D-Glucose (R10039, EC 3.2.1.21). Catalysed by beta-glucosidase: RPD_1840.
- Linamarin => Acetone cyanohydrin. Linamarin + H2O <=> Acetone cyanohydrin + beta-D-Glucose (R10040, EC 3.2.1.21). Catalysed by beta-glucosidase: RPD_1840.
